Cardiolipin Biosynthesis CL(a-13:0/i-12:0/a-21:0/a-13:0) (SMP0045330, PW046236)

Organism: Homo sapiens
Category: Metabolite Pathway / Disease

Description:
Cardiolipin (CL) is an important component of the inner mitochondrial membrane where it constitutes about 20% of the total lipid composition. It is essential for the optimal function of numerous enzymes that are involved in mitochondrial energy metabolism. (Wikipedia) Cardiolipin biosynthesis occurs mainly in the mitochondria, but there also exists an alternative synthesis route for CDP-diacylglycerol that takes place in the endoplasmic reticulum. This second route may supplement this pathway. All membrane-localized enzymes are coloured dark green in the image. First, dihydroxyacetone phosphate (or glycerone phosphate) from glycolysis is used by the cytosolic enzyme glycerol-3-phosphate dehydrogenase [NAD(+)] to synthesize sn-glycerol 3-phosphate. Second, the mitochondrial outer membrane enzyme glycerol-3-phosphate acyltransferase esterifies an acyl-group to the sn-1 position of sn-glycerol 3-phosphate to form 1-acyl-sn-glycerol 3-phosphate (lysophosphatidic acid or LPA). Third, the enzyme 1-acyl-sn-glycerol-3-phosphate acyltransferase converts LPA into phosphatidic acid (PA or 1,2-diacyl-sn-glycerol 3-phosphate) by esterifying an acyl-group to the sn-2 position of the glycerol backbone. PA is then transferred to the inner mitochondrial membrane to continue cardiolipin synthesis. Fourth, magnesium-dependent phosphatidate cytidylyltransferase catalyzes the conversion of PA into CDP-diacylglycerol. Fifth, CDP-diacylglycerol--glycerol-3-phosphate 3-phosphatidyltransferase synthesizes phosphatidylglycerophosphate (PGP). Sixth, phosphatidylglycerophosphatase and protein-tyrosine phosphatase dephosphorylates PGP to form phosphatidylglycerol (PG). Last, cardiolipin synthase catalyzes the synthesis of cardiolipin by transferring a phosphatidyl group from a second CDP-diacylglycerol to PG. It requires a divalent metal cation cofactor. Newly synthesized cardiolipins undergo remodeling, a process carried out by the enzyme tafazzin. A mutated tafazzin gene disrupts this post-synthetic remodeling and causes Barth syndrome (BTHS), an X-linked human disease (PMID: 16973164). BTHS patients seem to lack acyl specificity and consequently, many potential cardiolipin species can exist (PMID: 16226238).

Proteins:
Phosphatidate cytidylyltransferase 2 (CDS2, O95674); Cardiolipin synthase (CRLS1, Q9UJA2); CDP-diacylglycerol--glycerol-3-phosphate 3-phosphatidyltransferase, mitochondrial (PGS1, Q32NB8); Glycerol-3-phosphate acyltransferase 1, mitochondrial (GPAM, Q9HCL2); Glycerol-3-phosphate dehydrogenase [NAD(+)], cytoplasmic (GPD1, P21695); Phosphatidylglycerophosphatase and protein-tyrosine phosphatase 1 (PTPMT1, Q8WUK0); 1-acyl-sn-glycerol-3-phosphate acyltransferase epsilon (AGPAT5, Q9NUQ2)

Metabolites:
Anteisotridecanoyl-CoA; CDP-DG(a-13:0/i-12:0); CDP-DG(a-21:0/a-13:0); CL(a-13:0/i-12:0/a-21:0/a-13:0); Coenzyme A; Cytidine monophosphate; Cytidine triphosphate; Dihydroxyacetone phosphate; Glycerol 3-phosphate; Hydrogen Ion; Isododecanoyl-CoA; LPA(a-13:0/0:0); NAD; NADH; PA(a-13:0/i-12:0); PG(a-13:0/i-12:0); PGP(a-13:0/i-12:0); Phosphate; Pyrophosphate; Water

Reactions:
1. NADH + Dihydroxyacetone phosphate + Hydrogen Ion => NAD + Glycerol 3-phosphate; enzyme: Glycerol-3-phosphate dehydrogenase [NAD(+)], cytoplasmic (GPD1)
2. Anteisotridecanoyl-CoA + Glycerol 3-phosphate => Coenzyme A + LPA(a-13:0/0:0); enzyme: Glycerol-3-phosphate acyltransferase 1, mitochondrial (GPAM)
3. Isododecanoyl-CoA + LPA(a-13:0/0:0) => Coenzyme A + PA(a-13:0/i-12:0); enzyme: 1-acyl-sn-glycerol-3-phosphate acyltransferase epsilon (AGPAT5)
4. PA(a-13:0/i-12:0) + Cytidine triphosphate => CDP-DG(a-13:0/i-12:0) + Pyrophosphate; enzyme: Phosphatidate cytidylyltransferase 2 (CDS2); EC 2.7.7.41
5. CDP-DG(a-13:0/i-12:0) + Glycerol 3-phosphate => Cytidine monophosphate + PGP(a-13:0/i-12:0); enzyme: CDP-diacylglycerol--glycerol-3-phosphate 3-phosphatidyltransferase, mitochondrial (PGS1); EC 2.7.8.5
6. Water + PGP(a-13:0/i-12:0) => PG(a-13:0/i-12:0) + Phosphate; enzyme: Phosphatidylglycerophosphatase and protein-tyrosine phosphatase 1 (PTPMT1)
7. PG(a-13:0/i-12:0) + CDP-DG(a-21:0/a-13:0) => Cytidine monophosphate + CL(a-13:0/i-12:0/a-21:0/a-13:0); enzyme: Cardiolipin synthase (CRLS1)

Linked pathways:
Glycolysis via Dihydroxyacetone phosphate

References:
PMID 16678169, PMID 21173190, PMID 22409430, PMID 18238778, PMID 16460752, PMID 24549054, PMID 7772607, PMID 14702039, PMID 17974005